One subsystem of R_hominis (behzadk/ParaGEM), a genome-scale metabolic model of an organism or community that the file does not name: 20 reactions and 28 genes.
The model file names no subsystems; reactions are grouped by the subsystem or pathway that their identifiers have in BiGG, VMH, KEGG or MetaCyc, so a group may be only a fragment of its pathway.

1. Alcohol dehydrogenase (ethanol, NADP), EC 1.1.1.1, 1.1.1.184, 1.1.1.2
   Ethanol + NADP+ <=> Acetaldehyde + H+ + NADPH  (cytosol)
   Genes: AEN98423_1

2. Enolase, EC 4.2.1.11
   D-Glycerate 2-phosphate <=> H2O + Phosphoenolpyruvate  (cytosol)
   Genes: AEN97227_1 or AEN97377_1

3. Pyruvate kinase, EC 2.7.1.40
   ADP + H+ + Phosphoenolpyruvate => ATP + Pyruvate  (cytosol)
   Genes: AEN95785_1 or AEN98047_1

4. L-lactate dehydrogenase, EC 1.1.1.27
   L-Lactate + NAD+ <=> H+ + NADH + Pyruvate  (cytosol)
   Genes: AEN98283_1

5. Glucose 6 phosphate isomerase, EC 5.3.1.9
   Beta D glucose 6 phosphate <=> D-Fructose 6-phosphate  (cytosol)
   Genes: AEN98093_1

6. Phosphofructokinase, EC 2.7.1.11
   ATP + D-Fructose 6-phosphate => ADP + D-Fructose 1,6-bisphosphate + H+  (cytosol)
   Genes: AEN95845_1 or AEN96069_1 or AEN97975_1

7. Fructose-bisphosphate aldolase, EC 4.1.2.13
   D-Fructose 1,6-bisphosphate <=> Dihydroxyacetone phosphate + Glyceraldehyde 3-phosphate  (cytosol)
   Genes: AEN95624_1

8. Triose-phosphate isomerase, EC 5.3.1.1
   Dihydroxyacetone phosphate <=> Glyceraldehyde 3-phosphate  (cytosol)
   Genes: AEN96154_1

9. Glyceraldehyde-3-phosphate dehydrogenase, EC 1.2.1.59
   Glyceraldehyde 3-phosphate + NAD+ + Phosphate <=> 3-Phospho-D-glyceroyl phosphate + H+ + NADH  (cytosol)
   Genes: AEN96152_1 Closed in the default model.

10. Phosphoglycerate kinase, EC 2.7.2.3
   3-Phospho-D-glycerate + ATP <=> 3-Phospho-D-glyceroyl phosphate + ADP  (cytosol)
   Genes: AEN96153_1

11. Fructose-bisphosphatase, EC 3.1.3.11
   D-Fructose 1,6-bisphosphate + H2O => D-Fructose 6-phosphate + Phosphate  (cytosol)
   Genes: AEN96190_1

12. Glucose-6-phosphate isomerase, EC 5.3.1.9
   D-Glucose 6-phosphate <=> D-Fructose 6-phosphate  (cytosol)
   Genes: AEN98093_1

13. Phosphoglycerate mutase, EC 5.4.2.12
   D-Glycerate 2-phosphate <=> 3-Phospho-D-glycerate  (cytosol)
   Genes: AEN95651_1 or AEN96156_1 or AEN96919_1 or AEN96970_1

14. Glucose-6-phosphate phosphatase, EC 3.1.3.9
   D-Glucose 6-phosphate + H2O => D-Glucose + Phosphate  (cytosol)
   Genes: AEN95184_1

15. Hexokinase (D-glucose:ATP), EC 2.7.1.2
   ATP + D-Glucose => ADP + D-Glucose 6-phosphate + H+  (cytosol)
   Genes: AEN97927_1 or AEN97932_1

16. 1,4-alpha-glucan branching enzyme (glycogen -> bglycogen), EC 2.4.1.18
   Glycogen => Branching glycogen  (cytosol)
   Genes: AEN98279_1

17. Glycogen phosphorylase, EC 2.4.1.1
   Branching glycogen + Phosphate => D-Glucose 1-phosphate  (cytosol)
   Genes: AEN95921_1 or AEN95976_1

18. Glucose-1-phosphate adenylyltransferase, EC 2.7.7.27
   ATP + D-Glucose 1-phosphate + H+ => ADPglucose + Diphosphate  (cytosol)
   Genes: AEN97739_1 or AEN97740_1

19. Glycogen synthase (ADPGlc), EC 2.4.1.21
   ADPglucose => ADP + Glycogen + H+  (cytosol)
   Genes: AEN96848_1

20. Glycogen phosphorylase
   Glycogen + Phosphate => D-Glucose 1-phosphate  (cytosol)
   Genes: AEN95921_1 or AEN95976_1 or AEN98279_1

Subsystem: Glycolysis / Gluconeogenesis